# Metabolic pathways - Rissa tridactyla (black-legged kittiwake) (part 10 of 14)
KEGG pathway rtd01100
Organism: Rissa tridactyla (black-legged kittiwake) (Eukaryotes > Animals > Birds > other Neoaves)
Genes are placed on KEGG's reference pathway by orthology. The organism may not use every step.

Further reactions
Dehydroepiandrosterone <=> Dehydroepiandrosterone sulfate. Dehydroepiandrosterone sulfate + H2O <=> Dehydroepiandrosterone + Sulfate (R03404, EC 3.1.6.2). Catalysed by steryl-sulfatase: STS.
Dehydroepiandrosterone <=> Dehydroepiandrosterone sulfate. 3'-Phosphoadenylyl sulfate + Dehydroepiandrosterone <=> Adenosine 3',5'-bisphosphate + Dehydroepiandrosterone sulfate (R03405, EC 2.8.2.2). Catalysed by alcohol sulfotransferase: SULT2B1.
Estrone <=> Estradiol-17beta. Estradiol-17beta + NAD+ <=> Estrone + NADH + H+ (R02352, EC 1.1.1.62). Catalysed by 17beta-estradiol 17-dehydrogenase: HSD17B1 (128919342); 17beta-estradiol 17-dehydrogenase / very-long-chain 3-oxoacyl-CoA reductase: HSD17B12 (128908799); 17beta-estradiol 17-dehydrogenase / 3alpha(17beta)-hydroxysteroid dehydrogenase (NAD+): HSD17B2; 17beta-estradiol 17-dehydrogenase / 3alpha(17beta)-hydroxysteroid dehydrogenase (NAD+) / 3-oxoacyl-[acyl-carrier protein] reductase alpha subunit: HSD17B8; 17beta-estradiol 17-dehydrogenase / 3beta-hydroxysteroid 3-dehydrogenase: HSD17B7.
Estradiol-17beta <=> 19-Oxotestosterone. 19-Oxotestosterone + Oxygen + [Reduced NADPH---hemoprotein reductase] <=> Estradiol-17beta + Formate + [Oxidized NADPH---hemoprotein reductase] + H2O (R03087, EC 1.14.14.14). Catalysed by aromatase: 128914969.
19-Oxotestosterone <=> 19-Hydroxytestosterone. 19-Hydroxytestosterone + [Reduced NADPH---hemoprotein reductase] + Oxygen <=> 19-Oxotestosterone + [Oxidized NADPH---hemoprotein reductase] + 2 H2O (R04761, EC 1.14.14.14). Catalysed by aromatase: 128914969.
19-Hydroxytestosterone <=> Testosterone. Testosterone + [Reduced NADPH---hemoprotein reductase] + Oxygen <=> 19-Hydroxytestosterone + [Oxidized NADPH---hemoprotein reductase] + H2O (R02501, EC 1.14.14.14). Catalysed by aromatase: 128914969.
Testosterone <=> Androstenediol. Testosterone + H+ + NADH <=> Androstenediol + NAD+ (R02499, EC 1.1.1.145, 5.3.3.1). Catalysed by 3beta-hydroxy-Delta5-steroid dehydrogenase / steroid Delta-isomerase: 128904122.
Estriol <=> 16alpha-Hydroxyestrone. Estriol + NAD+ <=> 16alpha-Hydroxyestrone + NADH + H+ (R04681, EC 1.1.1.62). Catalysed by 17beta-estradiol 17-dehydrogenase: HSD17B1; 17beta-estradiol 17-dehydrogenase / very-long-chain 3-oxoacyl-CoA reductase: HSD17B12; 17beta-estradiol 17-dehydrogenase / 3alpha(17beta)-hydroxysteroid dehydrogenase (NAD+): HSD17B2; 17beta-estradiol 17-dehydrogenase / 3alpha(17beta)-hydroxysteroid dehydrogenase (NAD+) / 3-oxoacyl-[acyl-carrier protein] reductase alpha subunit: HSD17B8; 17beta-estradiol 17-dehydrogenase / 3beta-hydroxysteroid 3-dehydrogenase: HSD17B7.
Estriol <=> 16alpha-Hydroxyestrone. Estriol + NADP+ <=> 16alpha-Hydroxyestrone + NADPH + H+ (R04682, EC 1.1.1.62). Catalysed by 17beta-estradiol 17-dehydrogenase: HSD17B1; 17beta-estradiol 17-dehydrogenase / very-long-chain 3-oxoacyl-CoA reductase: HSD17B12; 17beta-estradiol 17-dehydrogenase / 3alpha(17beta)-hydroxysteroid dehydrogenase (NAD+): HSD17B2; 17beta-estradiol 17-dehydrogenase / 3alpha(17beta)-hydroxysteroid dehydrogenase (NAD+) / 3-oxoacyl-[acyl-carrier protein] reductase alpha subunit: HSD17B8; 17beta-estradiol 17-dehydrogenase / 3beta-hydroxysteroid 3-dehydrogenase: HSD17B7.
Estrone <=> Estradiol-17beta. Estradiol-17beta + NADP+ <=> Estrone + NADPH + H+ (R02353, EC 1.1.1.62). Catalysed by 17beta-estradiol 17-dehydrogenase: HSD17B1; 17beta-estradiol 17-dehydrogenase / very-long-chain 3-oxoacyl-CoA reductase: HSD17B12; 17beta-estradiol 17-dehydrogenase / 3alpha(17beta)-hydroxysteroid dehydrogenase (NAD+): HSD17B2; 17beta-estradiol 17-dehydrogenase / 3alpha(17beta)-hydroxysteroid dehydrogenase (NAD+) / 3-oxoacyl-[acyl-carrier protein] reductase alpha subunit: HSD17B8; 17beta-estradiol 17-dehydrogenase / 3beta-hydroxysteroid 3-dehydrogenase: HSD17B7.
Estrone <=> 16alpha-Hydroxyestrone. Estrone + H+ + Oxygen + NADPH <=> 16alpha-Hydroxyestrone + NADP+ + H2O (R02356, EC 1.14.14.1). Catalysed by cytochrome P450 family 3 subfamily A: 128914111, 128914308.
Thymine <=> Thymidine. Thymidine + Orthophosphate <=> Thymine + 2-Deoxy-D-ribose 1-phosphate (R01570, EC 2.4.2.4). Catalysed by thymidine phosphorylase: TYMP (128909107).
Thymidine <=> dTMP. ATP + Thymidine <=> ADP + dTMP (R01567, EC 2.7.1.21). Catalysed by thymidine kinase: TK2 (128908689), TK1 (128918181).
dTMP <=> dTDP. dTDP + H2O <=> dTMP + Orthophosphate (R02092, EC 3.6.1.5). Catalysed by apyrase: ENTPD3, ENTPD1, 128917362, 128917477, 128917503.
dTDP <=> dTTP. dTTP + H2O <=> dTDP + Orthophosphate (R02095, EC 3.6.1.5). Catalysed by apyrase: ENTPD3, ENTPD1, 128917362, 128917477, 128917503.
dTTP <=> dTMP. dTTP + H2O <=> dTMP + Diphosphate (R11323, EC 3.6.1.9, 3.6.1.-). Catalysed by ectonucleotide pyrophosphatase/phosphodiesterase family member 1/3: ENPP1, ENPP3; putative bifunctional nucleoside triphosphate pyrophosphatase / methyltransferase: ASMTL.
Thymidine <=> dTMP. dTMP + H2O <=> Thymidine + Orthophosphate (R01569, EC 3.1.3.5, 3.1.3.89). Catalysed by 5'-nucleotidase: NT5C1B, 128909477, NT5C2, NT5M, NT5C, NT5C1A, 128919555; 5'-deoxynucleotidase: HDDC2; 5'-nucleotidase: NT5E.
iGb3-Cer + UDP-N-acetyl-D-galactosamine <=> iGb4-Cer. UDP-N-acetyl-D-galactosamine + iGb3-Cer <=> UDP + iGb4-Cer (R11321, EC 2.4.1.79). Catalysed by galactosylgalactosylglucosylceramide beta-D-acetylgalactosaminyltransferase: B3GALNT1.
iGb4-Cer + UDP-N-acetyl-D-galactosamine <=> (Gal)2 (GalNAc)2 (Glc)1 (Cer)1. UDP-N-acetyl-D-galactosamine + iGb4-Cer <=> UDP + G02977 (R11322, EC 2.4.1.88). Catalysed by globoside alpha-N-acetylgalactosaminyltransferase: 128917441.
Thomsen-Friedenreich antigen <=> Sialyl T antigen. CMP-N-acetylneuraminate + Thomsen-Friedenreich antigen <=> CMP + Sialyl T antigen (R05913, EC 2.4.3.4). Catalysed by beta-galactoside alpha-2,3-sialyltransferase (sialyltransferase 4A): ST3GAL1 (128906371); beta-galactoside alpha-2,3-sialyltransferase (sialyltransferase 4B): ST3GAL2 (128909481).
Sialyl T antigen <=> (Gal)1 (GalNAc)1 (Neu5Ac)2 (Ser/Thr)1. CMP-N-acetylneuraminate + Sialyl T antigen <=> CMP + G00027 (R05914, EC 2.4.3.3, 2.4.3.7). Catalysed by N-acetylgalactosaminide alpha-2,6-sialyltransferase (sialyltransferase 7C): ST6GALNAC3 (128914052); N-acetylgalactosaminide alpha-2,6-sialyltransferase (sialyltransferase 7D): ST6GALNAC4 (128917718); alpha-N-acetylgalactosaminide alpha-2,6-sialyltransferase (sialyltransferase 7A): ST6GALNAC1 (128917834); alpha-N-acetylgalactosaminide alpha-2,6-sialyltransferase (sialyltransferase 7B): ST6GALNAC2 (128917835).
(GalNAc)1 (GlcNAc)1 (Ser/Thr)1 <=> (Gal)1 (GalNAc)1 (GlcNAc)1 (Ser/Thr)1. UDP-D-galactose + G00031 <=> UDP + G00032 (R07628, EC 2.4.1.-). Catalysed by beta-1,4-galactosyltransferase 5: B4GALT5.
Biotin <=> Biotinyl-5'-AMP. ATP + Biotin <=> Diphosphate + Biotinyl-5'-AMP (R01074, EC 6.3.4.10, 6.3.4.11, 6.3.4.15, 6.3.4.9). Catalysed by biotin---protein ligase: HLCS (128910822).
Biotinyl-5'-AMP <=> Holo-[carboxylase]. Biotinyl-5'-AMP + Apo-[carboxylase] <=> AMP + Holo-[carboxylase] (R05145, EC 6.3.4.10, 6.3.4.11, 6.3.4.15, 6.3.4.9). Catalysed by biotin---protein ligase: HLCS.
HCO3- <=> CO2. HCO3- + H+ <=> CO2 + H2O (R10092, EC 4.2.1.1). Catalysed by carbonic anhydrase: CA14 (128901032), CA9 (128902655), CA1 (128905223), 128905224, 128905225, 128905444, CA8 (128905536), CA7 (128908598), CA5A (128909297), CA12 (128915370), 128917114, CA6 (128918457); carbonic anhydrase 2: 128904816; carbonic anhydrase 4: CA4 (128912685).
Starch <=> alpha-D-Glucose. Starch + H2O <=> D-Glucose + Starch (R01790, EC 3.2.1.3). Catalysed by maltase-glucoamylase: SI.
Starch <=> Dextrin. Starch <=> Dextrin + Maltose (R02112, EC 3.2.1.1). Catalysed by alpha-amylase: 128913815, 128914230.
Maltodextrin <=> Maltose. Maltodextrin + H2O <=> Maltose (R11262, EC 3.2.1.1). Catalysed by alpha-amylase: 128913815, 128914230.
Maltose <=> D-Glucose. Maltose + H2O <=> 2 D-Glucose (R00028, EC 3.2.1.20). Catalysed by alpha-glucosidase: 128909853; maltase-glucoamylase: SI; lysosomal alpha-glucosidase: 128913768, GAA; neutral alpha-glucosidase C: GANC.
S-Adenosyl-L-homocysteine <=> S-Adenosyl-L-methionine. S-Adenosyl-L-methionine + Glycine <=> S-Adenosyl-L-homocysteine + Sarcosine (R00367, EC 2.1.1.20). Catalysed by glycine N-methyltransferase: GNMT (128906809).
6-Pyruvoyltetrahydropterin <=> 6-Lactoyl-5,6,7,8-tetrahydropterin. 6-Lactoyl-5,6,7,8-tetrahydropterin + NADP+ <=> 6-Pyruvoyltetrahydropterin + NADPH + H+ (R04285, EC 1.1.1.184, 1.1.1.21). Catalysed by aldehyde reductase: 128907529, 128908482, 128908485, 128908490; carbonyl reductase 1: CBR1 (128912623).
6-Lactoyl-5,6,7,8-tetrahydropterin <=> Tetrahydrobiopterin. Tetrahydrobiopterin + NADP+ <=> 6-Lactoyl-5,6,7,8-tetrahydropterin + NADPH + H+ (R01813, EC 1.1.1.153). Catalysed by sepiapterin reductase: SPR.
Tetrahydrobiopterin <=> Dihydrobiopterin. Dihydrobiopterin + NADH + H+ <=> Tetrahydrobiopterin + NAD+ (R01793, EC 1.5.1.34). Catalysed by dihydropteridine reductase: QDPR (128909817).
7,8-Dihydrobiopterin <=> Sepiapterin. 7,8-Dihydrobiopterin + NADP+ <=> Sepiapterin + NADPH + H+ (R02975, EC 1.1.1.153, 1.1.1.184). Catalysed by sepiapterin reductase: SPR; carbonyl reductase 1: CBR1.
Tetrahydrobiopterin <=> Dihydrobiopterin. Dihydrobiopterin + NADPH + H+ <=> Tetrahydrobiopterin + NADP+ (R01794, EC 1.5.1.34). Catalysed by dihydropteridine reductase: QDPR.
Tetrahydrobiopterin <=> 4a-Hydroxytetrahydrobiopterin. L-Phenylalanine + Tetrahydrobiopterin + Oxygen <=> L-Tyrosine + 4a-Hydroxytetrahydrobiopterin (R07211, EC 1.14.16.1). Catalysed by phenylalanine-4-hydroxylase: PAH.
4a-Hydroxytetrahydrobiopterin <=> Dihydrobiopterin. 4a-Hydroxytetrahydrobiopterin <=> Dihydrobiopterin + H2O (R04734, EC 4.2.1.96). Catalysed by 4a-hydroxytetrahydrobiopterin dehydratase: PCBD1 (128910946), PCBD2 (128915937).
Tetrahydrobiopterin <=> 4a-Hydroxytetrahydrobiopterin. L-Tyrosine + Tetrahydrobiopterin + Oxygen <=> 3,4-Dihydroxy-L-phenylalanine + 4a-Hydroxytetrahydrobiopterin (R07212, EC 1.14.16.2). Catalysed by tyrosine 3-monooxygenase: 128906640, TH.
Tetrahydrobiopterin <=> 4a-Hydroxytetrahydrobiopterin. L-Tryptophan + Tetrahydrobiopterin + Oxygen <=> 5-Hydroxy-L-tryptophan + 4a-Hydroxytetrahydrobiopterin (R07213, EC 1.14.16.4). Catalysed by tryptophan 5-monooxygenase: TPH1, TPH2.
Tetrahydrobiopterin <=> 6-(1'-Hydroxy-2'-oxopropyl)-tetrahydropterin. Tetrahydrobiopterin + NADP+ <=> 6-(1'-Hydroxy-2'-oxopropyl)-tetrahydropterin + NADPH + H+ (R11764, EC 1.1.1.21). Catalysed by aldehyde reductase: 128907529, 128908482, 128908485, 128908490.
6-(1'-Hydroxy-2'-oxopropyl)-tetrahydropterin <=> 6-Pyruvoyltetrahydropterin. 6-(1'-Hydroxy-2'-oxopropyl)-tetrahydropterin + NADP+ <=> 6-Pyruvoyltetrahydropterin + NADPH + H+ (R11763, EC 1.1.1.153). Catalysed by sepiapterin reductase: SPR.
Tetrahydrobiopterin <=> 7,8-Dihydrobiopterin. Tetrahydrobiopterin + NADP+ <=> 7,8-Dihydrobiopterin + NADPH + H+ (R11765, EC 1.5.1.3). Catalysed by dihydrofolate reductase: DHFR.
Naringenin <=> Naringenin 7-O-beta-D-glucoside. Naringenin 7-O-beta-D-glucoside + H2O <=> Naringenin + beta-D-Glucose (R13081, EC 3.2.1.21). Catalysed by beta-glucosidase: 128918892.
N-Acetylneuraminate <=> N-Acetyl-D-mannosamine. N-Acetylneuraminate <=> N-Acetyl-D-mannosamine + Pyruvate (R01811, EC 4.1.3.3). Catalysed by N-acetylneuraminate lyase: NPL (128913509).
Tyramine <=> 4-Hydroxyphenylacetaldehyde. Tyramine + H2O + Oxygen <=> 4-Hydroxyphenylacetaldehyde + Ammonia + Hydrogen peroxide (R02382, EC 1.4.3.21, 1.4.3.4). Catalysed by monoamine oxidase: 128909271, 128909277; primary-amine oxidase: 128919185, 128919186, 128919188.
Very-long-chain acyl-CoA <=> Very-long-chain trans-2,3-dehydroacyl-CoA. Very-long-chain acyl-CoA + NADP+ <=> Very-long-chain trans-2,3-dehydroacyl-CoA + NADPH + H+ (R10828, EC 1.3.1.93). Catalysed by very-long-chain enoyl-CoA reductase: TECR (128914067).
1,3-Diaminopropane <=> 3-Aminopropanal. 1,3-Diaminopropane + Oxygen + H2O <=> 3-Aminopropanal + Ammonia + Hydrogen peroxide (R03139, EC 1.4.3.21). Catalysed by primary-amine oxidase: 128919185, 128919186, 128919188.
(S)-4-Hydroxymandelonitrile <=> Dhurrin. Dhurrin + H2O <=> (S)-4-Hydroxymandelonitrile + beta-D-Glucose (R10035, EC 3.2.1.21). Catalysed by beta-glucosidase: 128918892.
Sphinganine <=> Sphinganine 1-phosphate. ATP + Sphinganine <=> ADP + Sphinganine 1-phosphate (R02976, EC 2.7.1.91). Catalysed by sphingosine kinase: SPHK1.
Sphinganine 1-phosphate <=> Ethanolamine phosphate. Sphinganine 1-phosphate <=> Ethanolamine phosphate + Hexadecanal (R02464, EC 4.1.2.27). Catalysed by sphinganine-1-phosphate aldolase: SGPL1.
Ethanolamine phosphate <=> Acetaldehyde. Ethanolamine phosphate + H2O <=> Acetaldehyde + Ammonia + Orthophosphate (R00748, EC 4.2.3.2). Catalysed by ethanolamine-phosphate phospho-lyase: ETNPPL (128910423).
Sphinganine <=> Dihydroceramide. Dihydroceramide + H2O <=> Fatty acid + Sphinganine (R06518, EC 3.5.1.23). Catalysed by dihydroceramidase: ACER3 (128916904); acid ceramidase: ASAH1; neutral ceramidase: 128911676.
Sphinganine <=> Sphinganine 1-phosphate. Sphinganine 1-phosphate + H2O <=> Sphinganine + Orthophosphate (R06520, EC 3.1.3.4). Catalysed by phospholipid phosphatase: PLPP2, PLPP1, PLPP3; sphingosine-1-phosphate phosphatase 1: SGPP1 (128909207); sphingosine-1-phosphate phosphotase 2: SGPP2 (128911525).
Phytosphingosine <=> Phytoceramide. Phytoceramide + H2O <=> Fatty acid + Phytosphingosine (R06528, EC 3.5.1.23). Catalysed by acid ceramidase: ASAH1; neutral ceramidase: 128911676.
N-Acylsphingosine <=> Ceramide 1-phosphate. ATP + N-Acylsphingosine <=> ADP + Ceramide 1-phosphate (R01495, EC 2.7.1.138). Catalysed by ceramide kinase: CERK (128917382).
N-Acylsphingosine <=> Sphingosine. Acyl-CoA + Sphingosine <=> CoA + N-Acylsphingosine (R01496, EC 2.3.1.291, 2.3.1.297, 2.3.1.298, 2.3.1.299). Catalysed by sphingoid base N-stearoyltransferase: CERS1; sphingoid base N-palmitoyltransferase: CERS5, CERS6; very-long-chain ceramide synthase: 128900490, CERS4, CERS2; very-long-chain ceramide synthase / ultra-long-chain ceramide synthase: CERS3.
Sphingosine <=> Psychosine. UDP-alpha-D-galactose + Sphingosine <=> UDP + Psychosine (R01928, EC 2.4.1.47). Catalysed by ceramide galactosyltransferase: UGT8, 128911321.
Sphingosine <=> Sphingosine 1-phosphate. Sphingosine 1-phosphate + H2O <=> Sphingosine + Orthophosphate (R06521, EC 3.1.3.4). Catalysed by phospholipid phosphatase: PLPP2, PLPP1, PLPP3; sphingosine-1-phosphate phosphatase 1: SGPP1; sphingosine-1-phosphate phosphotase 2: SGPP2.
Sphingosine <=> Psychosine. Psychosine + H2O <=> D-Galactose + Sphingosine (R13179, EC 3.2.1.46). Catalysed by galactosylceramidase: GALC (128909451).
N-Acylsphingosine <=> Glucosylceramide. Glucosylceramide + H2O <=> D-Glucose + N-Acylsphingosine (R01498, EC 3.2.1.45). Catalysed by glucosylceramidase: 128900851, 128900853, 128900854; non-lysosomal glucosylceramidase: GBA2 (128902396).
N-Acylsphingosine <=> Sphingomyelin. Sphingomyelin + H2O <=> N-Acylsphingosine + Choline phosphate (R02541, EC 3.1.4.12). Catalysed by sphingomyelin phosphodiesterase: SMPD1 (128915618); sphingomyelin phosphodiesterase 2: SMPD2 (128900247); sphingomyelin phosphodiesterase 3: 128903680, SMPD3 (128909376); sphingomyelin phosphodiesterase 4: SMPD4 (128917042); ectonucleotide pyrophosphatase/phosphodiesterase family member 7: ENPP7 (128918101).
N-Acylsphingosine <=> Galactosylceramide. Galactosylceramide + H2O <=> D-Galactose + N-Acylsphingosine (R03617, EC 3.2.1.46). Catalysed by galactosylceramidase: GALC.
Galactosylceramide <=> GM4. Galactosylceramide + N-Acetylneuraminate <=> GM4 + H2O (R04018, EC 3.2.1.18). Catalysed by sialidase-2/3/4: NEU2 (128911363), NEU4 (128911438), NEU3 (128914591).
Galactosylceramide <=> Sulfatide. Sulfatide + H2O <=> Galactosylceramide + Sulfate (R04856, EC 3.1.6.8). Catalysed by arylsulfatase A: ARSA (128902875).
N-Acylsphingosine <=> Ceramide 1-phosphate. Ceramide 1-phosphate + H2O <=> N-Acylsphingosine + Orthophosphate (R06522, EC 3.1.3.4). Catalysed by phospholipid phosphatase: PLPP2, PLPP1, PLPP3; sphingosine-1-phosphate phosphatase 1: SGPP1; sphingosine-1-phosphate phosphotase 2: SGPP2.
N-Acylsphingosine <=> Sphingomyelin. N-Acylsphingosine + Phosphatidylcholine <=> Sphingomyelin + 1,2-Diacyl-sn-glycerol (R08969, EC 2.7.8.27). Catalysed by sphingomyelin synthase / ceramide phosphoethanolamine synthase / phosphatidylethanolamine phospholipase C: SGMS2 (128910440), SGMS1 (128911675).
S-(Hydroxymethyl)glutathione <=> S-Formylglutathione. S-(Hydroxymethyl)glutathione + NAD+ <=> S-Formylglutathione + NADH + H+ (R06983, EC 1.1.1.284). Catalysed by S-(hydroxymethyl)glutathione dehydrogenase / alcohol dehydrogenase: 128910001.
S-Formylglutathione <=> Formate. S-Formylglutathione + H2O <=> Formate + Glutathione (R00527, EC 3.1.2.12). Catalysed by S-formylglutathione hydrolase: ESD (128914181).
(GlcNAc)2 (Man)5 (Asn)1 <=> (GlcNAc)3 (Man)5 (Asn)1. UDP-N-acetyl-D-glucosamine + G00012 <=> UDP + G00013 (R05983, EC 2.4.1.101). Catalysed by alpha-1,3-mannosyl-glycoprotein beta-1,2-N-acetylglucosaminyltransferase: MGAT1 (128901665).
(GalNAc)2 (GlcA)1 (S)2 <=> DWA-2. G12336 + H2O <=> DWA-2 + N-Acetylgalactosamine 4-sulfate (R07825, EC 3.2.1.35). Catalysed by hyaluronoglucosaminidase: SPAM1, 128915746, HYAL2, HYAL1, 128917799.
Molybdoenzyme molybdenum cofactor <=> Thio-molybdenum cofactor. Molybdoenzyme molybdenum cofactor + L-Cysteine + Reduced acceptor + H+ <=> Thio-molybdenum cofactor + L-Alanine + H2O + Acceptor (R11583, EC 2.8.1.9). Catalysed by molybdenum cofactor sulfurtransferase: MOCOS (128906087).
Dopamine <=> 3,4-Dihydroxyphenylacetaldehyde. Dopamine + H2O + Oxygen <=> 3,4-Dihydroxyphenylacetaldehyde + Ammonia + Hydrogen peroxide (R04300, EC 1.4.3.21, 1.4.3.4). Catalysed by monoamine oxidase: 128909271, 128909277; primary-amine oxidase: 128919185, 128919186, 128919188.
Dopamine <=> 3-Methoxytyramine. S-Adenosyl-L-methionine + Dopamine <=> S-Adenosyl-L-homocysteine + 3-Methoxytyramine (R04301, EC 2.1.1.6). Catalysed by catechol O-methyltransferase: COMT (128917027), TOMT (128918436).
3-Methoxytyramine <=> 3-Methoxy-4-hydroxyphenylacetaldehyde. 3-Methoxytyramine + H2O + Oxygen <=> 3-Methoxy-4-hydroxyphenylacetaldehyde + Hydrogen peroxide + Ammonia (R04890, EC 1.4.3.4). Catalysed by monoamine oxidase: 128909271, 128909277.
Homovanillate <=> 3,4-Dihydroxyphenylacetate. S-Adenosyl-L-methionine + 3,4-Dihydroxyphenylacetate <=> S-Adenosyl-L-homocysteine + Homovanillate (R03304, EC 2.1.1.6). Catalysed by catechol O-methyltransferase: COMT, TOMT.
gamma-L-Glutamyl-L-cysteine <=> 5-Oxoproline + L-Cysteine (R02743, EC 4.3.2.9). Catalysed by gamma-glutamylcyclotransferase: GGCT (128905136).
5-Oxoproline <=> L-Glutamate. ATP + 5-Oxoproline + 2 H2O <=> ADP + Orthophosphate + L-Glutamate (R00251, EC 3.5.2.9). Catalysed by 5-oxoprolinase (ATP-hydrolysing): OPLAH (128903874).
Propanoate <=> Propanoyl-CoA. ATP + Propanoate + CoA <=> AMP + Diphosphate + Propanoyl-CoA (R00925, EC 6.2.1.1, 6.2.1.17). Catalysed by acetyl-CoA synthetase: ACSS1, 128909082, ACSS2; propionyl-CoA synthetase: ACSS3 (128911780).
D-Tagatose 6-phosphate <=> D-Tagatose 1,6-bisphosphate. D-Tagatose 6-phosphate + ATP <=> D-Tagatose 1,6-bisphosphate + ADP (R03236, EC 2.7.1.11). Catalysed by 6-phosphofructokinase 1: PFKM, PFKP, PFKL.
D-Tagatose 6-phosphate <=> D-Tagatose 1,6-bisphosphate. CTP + D-Tagatose 6-phosphate <=> CDP + D-Tagatose 1,6-bisphosphate (R03237, EC 2.7.1.11). Catalysed by 6-phosphofructokinase 1: PFKM, PFKP, PFKL.
D-Tagatose 6-phosphate <=> D-Tagatose 1,6-bisphosphate. UTP + D-Tagatose 6-phosphate <=> UDP + D-Tagatose 1,6-bisphosphate (R03238, EC 2.7.1.11). Catalysed by 6-phosphofructokinase 1: PFKM, PFKP, PFKL.
D-Tagatose 6-phosphate <=> D-Tagatose 1,6-bisphosphate. ITP + D-Tagatose 6-phosphate <=> IDP + D-Tagatose 1,6-bisphosphate (R03239, EC 2.7.1.11). Catalysed by 6-phosphofructokinase 1: PFKM, PFKP, PFKL.
D-myo-Inositol 1,4,5-trisphosphate <=> 1D-myo-Inositol 1,4-bisphosphate. D-myo-Inositol 1,4,5-trisphosphate + H2O <=> 1D-myo-Inositol 1,4-bisphosphate + Orthophosphate (R03394, EC 3.1.3.56). Catalysed by inositol polyphosphate 5-phosphatase INPP5A: INPP5A; inositol polyphosphate 5-phosphatase INPP5J/K: INPP5K, INPP5J.
1D-myo-Inositol 1,4-bisphosphate <=> myo-Inositol 4-phosphate. 1D-myo-Inositol 1,4-bisphosphate + H2O <=> myo-Inositol 4-phosphate + Orthophosphate (R03393, EC 3.1.3.57). Catalysed by inositol polyphosphate 1-phosphatase: INPP1.
myo-Inositol 4-phosphate <=> myo-Inositol. myo-Inositol 4-phosphate + H2O <=> myo-Inositol + Orthophosphate (R01186, EC 3.1.3.25). Catalysed by myo-inositol-1(or 4)-monophosphatase: IMPA1, IMPA2.
D-myo-Inositol 1,4,5-trisphosphate <=> 1D-myo-Inositol 1,3,4,5-tetrakisphosphate. 1D-myo-Inositol 1,3,4,5-tetrakisphosphate + H2O <=> D-myo-Inositol 1,4,5-trisphosphate + Orthophosphate (R03434, EC 3.1.3.62). Catalysed by multiple inositol-polyphosphate phosphatase / 2,3-bisphosphoglycerate 3-phosphatase: MINPP1.
1D-myo-Inositol 1,3,4,5-tetrakisphosphate <=> 1D-myo-Inositol 1,3,4-trisphosphate. ATP + 1D-myo-Inositol 1,3,4-trisphosphate <=> ADP + 1D-myo-Inositol 1,3,4,5-tetrakisphosphate (R03428, EC 2.7.1.159). Catalysed by inositol-1,3,4-trisphosphate 5/6-kinase / inositol-tetrakisphosphate 1-kinase: ITPK1.
D-myo-Inositol 1,4,5-trisphosphate <=> 1D-myo-Inositol 1,4,5,6-tetrakisphosphate. ATP + D-myo-Inositol 1,4,5-trisphosphate <=> ADP + 1D-myo-Inositol 1,4,5,6-tetrakisphosphate (R05800, EC 2.7.1.151). Catalysed by inositol-polyphosphate multikinase: IPMK.
1D-myo-Inositol 1,4,5,6-tetrakisphosphate <=> 1D-myo-Inositol 1,3,4,5,6-pentakisphosphate. ATP + 1D-myo-Inositol 1,4,5,6-tetrakisphosphate <=> ADP + 1D-myo-Inositol 1,3,4,5,6-pentakisphosphate (R05801, EC 2.7.1.151). Catalysed by inositol-polyphosphate multikinase: IPMK.
Putrescine <=> 4-Aminobutyraldehyde. Putrescine + Oxygen + H2O <=> 4-Aminobutyraldehyde + Ammonia + Hydrogen peroxide (R01151, EC 1.4.3.22). Catalysed by diamine oxidase: AOC1.
4-Aminobutyraldehyde <=> 4-Aminobutanoate. 4-Aminobutyraldehyde + NADP+ + H2O <=> 4-Aminobutanoate + NADPH + H+ (R01986, EC 1.2.1.3). Catalysed by aldehyde dehydrogenase (NAD+): 128912364, 128912365, ALDH2; aldehyde dehydrogenase family 9 member A1: ALDH9A1; aldehyde dehydrogenase family 7 member A1: ALDH7A1.
4-Aminobutyraldehyde <=> 4-Aminobutanoate. 4-Aminobutyraldehyde + NAD+ + H2O <=> 4-Aminobutanoate + NADH + H+ (R02549, EC 1.2.1.3). Catalysed by aldehyde dehydrogenase (NAD+): 128912364, 128912365, ALDH2; aldehyde dehydrogenase family 9 member A1: ALDH9A1; aldehyde dehydrogenase family 7 member A1: ALDH7A1.
N-Methylputrescine <=> 1-Methylpyrrolinium. N-Methylputrescine + Oxygen + H+ <=> 1-Methylpyrrolinium + Hydrogen peroxide + Ammonia (R04027, EC 1.4.3.21). Catalysed by primary-amine oxidase: 128919185, 128919186, 128919188.
Putrescine <=> N-Acetylputrescine. Acetyl-CoA + Putrescine <=> CoA + N-Acetylputrescine (R01154, EC 2.3.1.57). Catalysed by diamine N-acetyltransferase: SAT1 (128904608).
Spermidine <=> Spermine. S-Adenosylmethioninamine + Spermidine <=> 5'-Methylthioadenosine + Spermine (R02869, EC 2.5.1.22). Catalysed by spermine synthase: SMS (128917229).
5-Hydroxy-L-tryptophan <=> 5-Hydroxy-N-formylkynurenine. 5-Hydroxy-L-tryptophan + Oxygen <=> 5-Hydroxy-N-formylkynurenine (R02702, EC 1.13.11.52). Catalysed by indoleamine 2,3-dioxygenase: 128900095.
5-Hydroxy-N-formylkynurenine <=> 5-Hydroxykynurenine. 5-Hydroxy-N-formylkynurenine + H2O <=> 5-Hydroxykynurenine + Formate (R04911, EC 3.5.1.9). Catalysed by arylformamidase: AFMID.
L-Noradrenaline <=> 3,4-Dihydroxymandelaldehyde. L-Noradrenaline + H2O + Oxygen <=> 3,4-Dihydroxymandelaldehyde + Ammonia + Hydrogen peroxide (R02532, EC 1.4.3.4). Catalysed by monoamine oxidase: 128909271, 128909277.
3,4-Dihydroxymandelaldehyde <=> L-Adrenaline. L-Adrenaline + H2O + Oxygen <=> 3,4-Dihydroxymandelaldehyde + Methylamine + Hydrogen peroxide (R02919, EC 1.4.3.4). Catalysed by monoamine oxidase: 128909271, 128909277.
L-Adrenaline <=> L-Metanephrine. S-Adenosyl-L-methionine + L-Adrenaline <=> S-Adenosyl-L-homocysteine + L-Metanephrine (R02920, EC 2.1.1.6). Catalysed by catechol O-methyltransferase: COMT, TOMT.
L-Metanephrine <=> 3-Methoxy-4-hydroxyphenylglycolaldehyde. L-Metanephrine + H2O + Oxygen <=> 3-Methoxy-4-hydroxyphenylglycolaldehyde + Hydrogen peroxide + Methylamine (R04894, EC 1.4.3.4). Catalysed by monoamine oxidase: 128909271, 128909277.
3,4-Dihydroxymandelaldehyde <=> 3,4-Dihydroxyphenylethyleneglycol. 3,4-Dihydroxyphenylethyleneglycol + NAD+ <=> 3,4-Dihydroxymandelaldehyde + NADH + H+ (R04880, EC 1.1.1.1). Catalysed by S-(hydroxymethyl)glutathione dehydrogenase / alcohol dehydrogenase: 128910001; alcohol dehydrogenase 1/7: 128909877, 128910002.
3,4-Dihydroxyphenylethyleneglycol <=> 3-Methoxy-4-hydroxyphenylethyleneglycol. S-Adenosyl-L-methionine + 3,4-Dihydroxyphenylethyleneglycol <=> S-Adenosyl-L-homocysteine + 3-Methoxy-4-hydroxyphenylethyleneglycol (R04881, EC 2.1.1.6). Catalysed by catechol O-methyltransferase: COMT, TOMT.
3,4-Dihydroxymandelate <=> 3-Methoxy-4-hydroxymandelate. S-Adenosyl-L-methionine + 3,4-Dihydroxymandelate <=> S-Adenosyl-L-homocysteine + 3-Methoxy-4-hydroxymandelate (R04887, EC 2.1.1.6). Catalysed by catechol O-methyltransferase: COMT, TOMT.
L-Noradrenaline <=> L-Normetanephrine. S-Adenosyl-L-methionine + L-Noradrenaline <=> S-Adenosyl-L-homocysteine + L-Normetanephrine (R02534, EC 2.1.1.6). Catalysed by catechol O-methyltransferase: COMT, TOMT.
L-Normetanephrine <=> 3-Methoxy-4-hydroxyphenylglycolaldehyde. L-Normetanephrine + H2O + Oxygen <=> 3-Methoxy-4-hydroxyphenylglycolaldehyde + Ammonia + Hydrogen peroxide (R04893, EC 1.4.3.4). Catalysed by monoamine oxidase: 128909271, 128909277.
L-Glutamate 5-semialdehyde <=> L-Glutamate. L-Glutamate 5-semialdehyde + NAD+ + H2O <=> L-Glutamate + NADH + H+ (R00245, EC 1.2.1.88). Catalysed by 1-pyrroline-5-carboxylate dehydrogenase: ALDH4A1.
3'-Phosphoadenylyl sulfate <=> Adenylyl sulfate. 3'-Phosphoadenylyl sulfate + H2O <=> Adenylyl sulfate + Orthophosphate (R00508, EC 3.1.3.7). Catalysed by 3'(2'), 5'-bisphosphate nucleotidase: BPNT1 (128906519); Golgi-resident PAP phosphatase: BPNT2 (128905794).
D-Galactose <=> Galactitol. D-Galactose + NADH + H+ <=> Galactitol + NAD+ (R01093, EC 1.1.1.21). Catalysed by aldehyde reductase: 128907529, 128908482, 128908485, 128908490.
D-Galactose <=> Galactitol. D-Galactose + NADPH + H+ <=> Galactitol + NADP+ (R01095, EC 1.1.1.21). Catalysed by aldehyde reductase: 128907529, 128908482, 128908485, 128908490.
UDP-alpha-D-galactose <=> Lactose. UDP-alpha-D-galactose + D-Glucose <=> UDP + Lactose (R00503, EC 2.4.1.22). Catalysed by beta-1,4-galactosyltransferase 1: B4GALT1; beta-1,4-galactosyltransferase 2: ATP6V0B.
Lactose <=> alpha-D-Glucose + D-Galactose. Lactose + H2O <=> alpha-D-Glucose + D-Galactose (R01678, EC 3.2.1.108, 3.2.1.23). Catalysed by lactase-phlorizin hydrolase: LCT (128912463); beta-galactosidase: GLB1.
Raffinose <=> Sucrose. Raffinose + H2O <=> D-Galactose + Sucrose (R01103, EC 3.2.1.22). Catalysed by alpha-galactosidase: GLA (128914723).
Melibiose <=> D-Glucose. Melibiose + H2O <=> D-Galactose + D-Glucose (R01101, EC 3.2.1.22). Catalysed by alpha-galactosidase: GLA.
D-Gal alpha 1->6D-Gal alpha 1->6D-Glucose <=> D-Galactose. D-Gal alpha 1->6D-Gal alpha 1->6D-Glucose + H2O <=> D-Galactose + Melibiose (R05549, EC 3.2.1.22). Catalysed by alpha-galactosidase: GLA.
Raffinose <=> Stachyose. Stachyose + H2O <=> Raffinose + D-Galactose (R03634, EC 3.2.1.22). Catalysed by alpha-galactosidase: GLA.
1-Alkyl-2-acylglycerol <=> 1-Alkyl-2-acylglycerophosphoethanolamine. CDP-ethanolamine + 1-Alkyl-2-acylglycerol <=> CMP + 1-Alkyl-2-acylglycerophosphoethanolamine (R06364, EC 2.7.8.1). Catalysed by ethanolaminephosphotransferase: 128905057, SELENOI; choline/ethanolamine phosphotransferase: CEPT1.
sn-Glycerol 3-phosphate <=> Glycerone phosphate. sn-Glycerol 3-phosphate + NAD+ <=> Glycerone phosphate + NADH + H+ (R00842, EC 1.1.1.8). Catalysed by glycerol-3-phosphate dehydrogenase (NAD+): GPD1 (128901230), GPD1L (128905893), 128912864.
sn-Glycerol 3-phosphate <=> Glycerol. ATP + Glycerol <=> ADP + sn-Glycerol 3-phosphate (R00847, EC 2.7.1.30). Catalysed by glycerol kinase: GK (128918978).
sn-Glycerol 3-phosphate <=> Glycerone phosphate. sn-Glycerol 3-phosphate + FAD <=> Glycerone phosphate + FADH2 (R00848, EC 1.1.5.3). Catalysed by glycerol-3-phosphate dehydrogenase: GPD2 (128912765).
Acylglycerone phosphate <=> O-Alkylglycerone phosphate. Acylglycerone phosphate + Long-chain alcohol <=> O-Alkylglycerone phosphate + Long-chain acid anion (R04311, EC 2.5.1.26). Catalysed by alkyldihydroxyacetonephosphate synthase: AGPS (128912275).
